Peptostreptococcus_stomatis_DSM_17678 (TobyL98/RP2_gutFBA): CoA synthesis
Organism: Peptostreptococcus stomatis DSM 17678
10 reactions and 11 genes.

- CoA + apoprotein => H+ + acyl carrier protein + adenosine 3',5'-bismonophosphate(4-) in the cytosol. acyl-carrier protein synthase (EC 2.7.8.7), encoded by g.2602.peg.1800 or g.2602.peg.845.
- ATP + beta-alanine + (R)-Pantoate => H+ + AMP + Diphosphate + (R)-Pantothenate in the cytosol. pantothenate synthase (EC 6.3.2.1), encoded by 596315.3.peg.334.
- ATP + (R)-Pantothenate => H+ + ADP + D-4'-Phosphopantothenate in the cytosol. pantothenate kinase (EC 2.7.1.33), encoded by 596315.3.peg.95.
- ATP + L-cysteine + D-4'-Phosphopantothenate => H+ + AMP + Diphosphate + N-((R)-4-Phosphopantothenoyl)-L-cysteine in the cytosol. phosphopantothenate-cysteine ligase (EC 6.3.2, 6.3.2.5), encoded by 596315.3.peg.1464.
- H+ + N-((R)-4-Phosphopantothenoyl)-L-cysteine => CO2 + Pantetheine 4'-phosphate in the cytosol. phosphopantothenoylcysteine decarboxylase (EC 4.1.1.36), encoded by 596315.3.peg.1464.
- H+ + ATP + Pantetheine 4'-phosphate => Diphosphate + Dephospho-CoA in the cytosol. Phosphopantetheine adenylyltransferase (EC 2.7.7.3), encoded by 596315.3.peg.1138 or 596315.3.peg.1146.
- ATP + Dephospho-CoA => H+ + ADP + CoA in the cytosol. dephospho-CoA kinase (EC 2.7.1.24), encoded by 596315.3.peg.10.
- CTP + L-cysteine + D-4'-Phosphopantothenate => H+ + Diphosphate + CMP + N-((R)-4-Phosphopantothenoyl)-L-cysteine in the cytosol. (R)-4-Phosphopantothenate:L-cysteine ligase EC:6.3.2.5, encoded by g.2602.peg.217.
- 2-Dehydropantoate <=> 3-methyl-2-oxobutanoate + formaldehyde in the cytosol. 2 dehydropantoate formaldehyde lyase 3 methyl 2 oxobutanoate forming, encoded by g.2602.peg.807.
- H2O + 3-methyl-2-oxobutanoate + 5,10-Methylenetetrahydrofolate => 2-Dehydropantoate + 5,6,7,8-Tetrahydrofolate in the cytosol. 3-methyl-2-oxobutanoate hydroxymethyltransferase (EC 2.1.2.11), encoded by 596315.3.peg.333.